# Biosynthesis of nucleotide sugars - Croceibacterium atlanticum
KEGG pathway aay01250
Organism: Croceibacterium atlanticum (Prokaryotes > Bacteria > Alphaproteobacteria > Croceibacterium)
Genes are placed on KEGG's reference pathway by orthology. The organism may not use every step.
Class: Pathway map

[UDP-MurNAc biosynthesis, Fru-6P => UDP-MurNAc (module M00995, complete in this genome)]
(1) D-Fructose 6-phosphate => D-Glucosamine 6-phosphate. L-Glutamine + D-Fructose 6-phosphate <=> L-Glutamate + D-Glucosamine 6-phosphate (R00768, EC 2.6.1.16). Catalysed by glutamine---fructose-6-phosphate transaminase (isomerizing): nodM (WYH_01109).
(2) D-Glucosamine 6-phosphate => alpha-D-Glucosamine 1-phosphate. alpha-D-Glucosamine 1-phosphate <=> D-Glucosamine 6-phosphate (R02060, EC 5.4.2.10). Catalysed by phosphoglucosamine mutase: glmM (WYH_01598).
(3) alpha-D-Glucosamine 1-phosphate => N-Acetyl-alpha-D-glucosamine 1-phosphate. Acetyl-CoA + alpha-D-Glucosamine 1-phosphate <=> CoA + N-Acetyl-alpha-D-glucosamine 1-phosphate (R05332, EC 2.3.1.157). Catalysed by bifunctional UDP-N-acetylglucosamine pyrophosphorylase / glucosamine-1-phosphate N-acetyltransferase: glmU (WYH_01110).
(4) N-Acetyl-alpha-D-glucosamine 1-phosphate => UDP-N-acetyl-alpha-D-glucosamine. UTP + N-Acetyl-alpha-D-glucosamine 1-phosphate <=> Diphosphate + UDP-N-acetyl-alpha-D-glucosamine (R00416, EC 2.7.7.23). Catalysed by bifunctional UDP-N-acetylglucosamine pyrophosphorylase / glucosamine-1-phosphate N-acetyltransferase: glmU.
(5) UDP-N-acetyl-alpha-D-glucosamine => UDP-N-acetyl-3-(1-carboxyvinyl)-D-glucosamine. Phosphoenolpyruvate + UDP-N-acetyl-alpha-D-glucosamine <=> UDP-N-acetyl-3-(1-carboxyvinyl)-D-glucosamine + Orthophosphate (R00660, EC 2.5.1.7). Catalysed by UDP-N-acetylglucosamine 1-carboxyvinyltransferase: murA (WYH_00712).
(6) UDP-N-acetyl-3-(1-carboxyvinyl)-D-glucosamine => UDP-N-acetylmuramate. UDP-N-acetylmuramate + NAD+ <=> UDP-N-acetyl-3-(1-carboxyvinyl)-D-glucosamine + NADH + H+ (R03191, EC 1.3.1.98). Catalysed by UDP-N-acetylmuramate dehydrogenase: murB (WYH_01342). Alternatively: UDP-N-acetylmuramate + NADP+ <=> UDP-N-acetyl-3-(1-carboxyvinyl)-D-glucosamine + NADPH + H+ (R03192, EC 1.3.1.98). Catalysed by UDP-N-acetylmuramate dehydrogenase: murB.

[UDP-Glc biosynthesis, Glc => UDP-Glc (module M00549, complete in this genome)]
(1) alpha-D-Glucose => alpha-D-Glucose 6-phosphate. ATP + alpha-D-Glucose <=> ADP + alpha-D-Glucose 6-phosphate (R01786, EC 2.7.1.2). Catalysed by glucokinase: glk (WYH_01518).
(2) alpha-D-Glucose 6-phosphate => D-Glucose 1-phosphate. D-Glucose 1-phosphate <=> alpha-D-Glucose 6-phosphate (R00959, EC 5.4.2.2). Catalysed by phosphoglucomutase: pgm (WYH_02546).
(3) D-Glucose 1-phosphate => UDP-glucose. UTP + D-Glucose 1-phosphate <=> Diphosphate + UDP-glucose (R00289, EC 2.7.7.9). Catalysed by UTP--glucose-1-phosphate uridylyltransferase: gtaB (WYH_02124).

[GDP-Man biosynthesis, Fru-6P => GDP-Man (module M01000, complete in this genome)]
(1) D-Fructose 6-phosphate <=> D-Mannose 6-phosphate. D-Mannose 6-phosphate <=> D-Fructose 6-phosphate (R00772, EC 5.3.1.8). Catalysed by mannose-6-phosphate isomerase: gmuF (WYH_01741).
(2) D-Mannose 6-phosphate <=> D-Mannose 1-phosphate (R01818, EC 5.4.2.8). Catalysed by phosphomannomutase: algC (WYH_02407).
(3) D-Mannose 1-phosphate => GDP-mannose. GTP + D-Mannose 1-phosphate <=> Diphosphate + GDP-mannose (R00885, EC 2.7.7.13). Catalysed by mannose-1-phosphate guanylyltransferase: algA (WYH_02833).

[UDP-GlcA/GalA biosynthesis, UDP-Glc => UDP-GlcA => UDP-GalA (module M00999, complete in this genome)]
(1) UDP-glucose => UDP-glucuronate. UDP-glucose + H2O + 2 NAD+ <=> UDP-glucuronate + 2 NADH + 2 H+ (R00286, EC 1.1.1.22). Catalysed by UDPglucose 6-dehydrogenase: tuaD_1 (WYH_01794), tuaD_2 (WYH_01821).
(2) UDP-glucuronate <=> UDP-D-galacturonate (R01385, EC 5.1.3.6). Catalysed by UDP-glucuronate 4-epimerase: wbiB (WYH_01803).

[UDP-ManNAcA biosynthesis, UDP-GlcNAc => UDP-ManNAcA (module M01014, complete in this genome)]
(1) UDP-N-acetyl-alpha-D-glucosamine <=> UDP-N-acetyl-D-mannosamine (R00420, EC 5.1.3.14). Catalysed by UDP-N-acetylglucosamine 2-epimerase (non-hydrolysing): wecB (WYH_02348).
(2) UDP-N-acetyl-D-mannosamine => UDP-N-acetyl-D-mannosaminouronate. UDP-N-acetyl-D-mannosamine + 2 NAD+ + H2O <=> UDP-N-acetyl-D-mannosaminouronate + 2 NADH + 2 H+ (R03317, EC 1.1.1.336). Catalysed by UDP-N-acetyl-D-mannosaminuronic acid dehydrogenase: wbpA (WYH_02349).

[UDP-MurNAc biosynthesis, anhMurNAc => UDP-MurNAc (module M00996, partly present)]
(1) 1,6-Anhydro-N-acetyl-beta-muramate => N-Acetylmuramic acid 6-phosphate. Reaction R12755. No gene is listed for this step.
(2) N-Acetylmuramic acid 6-phosphate => N-Acetylmuramate. Reaction R11785. No gene is listed for this step.
(3) N-Acetylmuramate => N-Acetylmuramic acid alpha-1-phosphate. N-Acetylmuramate + ATP <=> N-Acetylmuramic acid alpha-1-phosphate + ADP (R11024, EC 2.7.1.221). Catalysed by N-acetylmuramate 1-kinase: WYH_00707.
(4) N-Acetylmuramic acid alpha-1-phosphate => UDP-N-acetylmuramate. N-Acetylmuramic acid alpha-1-phosphate + UTP <=> UDP-N-acetylmuramate + Diphosphate (R11025, EC 2.7.7.99). Catalysed by N-acetyl-alpha-D-muramate 1-phosphate uridylyltransferase: spsI (WYH_00706).

[Further reactions]
- UDP-glucose <=> UDP-alpha-D-galactose (R00291, EC 5.1.3.2). Catalysed by UDP-glucose 4-epimerase: WYH_01329, galE (WYH_01714).
- alpha-D-Glucose 6-phosphate <=> D-Fructose 6-phosphate (R13199, EC 5.3.1.9). Catalysed by glucose-6-phosphate isomerase: pgi (WYH_00735).
- N-Acetyl-D-glucosamine => N-Acetyl-alpha-D-glucosamine 1-phosphate. N-Acetyl-D-glucosamine + ATP <=> N-Acetyl-alpha-D-glucosamine 1-phosphate + ADP (R08968, EC 2.7.1.162, 2.7.1.-). Catalysed by N-acetylmuramate 1-kinase: WYH_00707.
- D-Fructose => D-Fructose 6-phosphate. ATP + D-Fructose <=> ADP + D-Fructose 6-phosphate (R00760, EC 2.7.1.4). Catalysed by fructokinase: gmuE (WYH_00346).

[Modules complete in this genome]
- UDP-Glc biosynthesis, Glc => UDP-Glc (M00549)
- UDP-GlcNAc biosynthesis, prokaryotes, Fru-6P => UDP-GlcNAc (M00909)
- UDP-MurNAc biosynthesis, Fru-6P => UDP-MurNAc (M00995)
- UDP-GlcA/GalA biosynthesis, UDP-Glc => UDP-GlcA => UDP-GalA (M00999)
- UDP-ManNAcA biosynthesis, UDP-GlcNAc => UDP-ManNAcA (M01014)
- GDP-Man biosynthesis, Fru-6P => GDP-Man (M01000)
